output_orthofinder_from_IAI1 (PaulineGHG/aucomana): purine nucleobases degradation II (anaerobic)
Organism: an organism or community that the file does not name
13 reactions and 18 genes.

1. propionate kinase/acetate kinase C, anaerobic (ACETATEKIN-RXN)
   ATP + acetate <=> ADP + acetyl phosphate  (cytosol)
   Genes: (EcHS_A2446) or (EcHS_A3303) or (EcHS_A1941)

2. putative fused malic enzyme oxidoreductase; putative phosphotransacetylase (PHOSACETYLTRANS-RXN)
   phosphate + acetyl-CoA <=> acetyl phosphate + coenzyme A  (cytosol)
   Genes: (EcHS_A2592) or (EcHS_A2587) or (EcHS_A2447)

3. guanine deaminase (GUANINE-DEAMINASE-RXN)
   H+ + H2O + guanine => ammonium + xanthine  (cytosol)
   Genes: EcHS_A3043

4. xanthine dehydrogenase (RXN0-901)
   xanthine + H2O + NAD+ <=> urate + NADH + H+  (cytosol)
   Genes: (EcHS_A3026) or (EcHS_A3027)

5. L-serine deaminase II (RXN-15125)
   L-serine => H2O + 2-aminoprop-2-enoate  (cytosol)
   Genes: (EcHS_A3300) or (EcHS_A2941) or (EcHS_A1904)

6. xanthine dehydrogenase (RXN-8751)
   hypoxanthine + H2O + NAD+ <=> 6,8-dihydroxypurine + NADH + H+  (cytosol)
   Genes: (EcHS_A3026) or (EcHS_A3027)

7. xanthine dehydrogenase (RXN-8752)
   6,8-dihydroxypurine + H2O + NAD+ => urate + NADH + H+  (cytosol)
   Genes: (EcHS_A3026) or (EcHS_A3027)

8. xanthine dehydrogenase (RXN-8753)
   purine + H2O + NAD+ => 8-hydroxypurine + NADH + H+  (cytosol)
   Genes: (EcHS_A3026) or (EcHS_A3027)

9. formate dehydrogenase-N, alpha subunit, nitrate-inducible (1.2.1.2-RXN)
   formate + NAD+ <=> CO2 + NADH  (cytosol)
   Genes: (EcHS_A1557) or (EcHS_A4324) or (EcHS_A4122)

10. formyltetrahydrofolate hydrolase (FORMYLTHFDEFORMYL-RXN)
   an N10-formyltetrahydrofolate + H2O => a tetrahydrofolate + formate + H+  (cytosol)
   Genes: EcHS_A1340

11. serine hydroxymethyltransferase (GLYOHMETRANS-RXN)
   L-serine + a tetrahydrofolate <=> a 5,10-methylenetetrahydrofolate + glycine + H2O  (cytosol)
   Genes: EcHS_A2704

12. bifunctional 5,10-methylene-tetrahydrofolate dehydrogenase and 5,10-methylene-tetrahydrofolate cyclohydrolase (METHYLENETHFDEHYDROG-NADP-RXN)
   a 5,10-methylenetetrahydrofolate + NADP+ <=> a 5,10-methenyltetrahydrofolate + NADPH  (cytosol)
   Genes: EcHS_A0603

13. bifunctional 5,10-methylene-tetrahydrofolate dehydrogenase and 5,10-methylene-tetrahydrofolate cyclohydrolase (METHENYLTHFCYCLOHYDRO-RXN)
   a 5,10-methenyltetrahydrofolate + H2O <=> an N10-formyltetrahydrofolate + H+  (cytosol)
   Genes: EcHS_A0603